Ribosome - Herbaspirillum sp. DW155
KEGG pathway hew03010
Organism: Herbaspirillum sp. DW155 (Prokaryotes > Bacteria > Betaproteobacteria > Herbaspirillum)
Projected from a reference pathway through KEGG orthologs, so not all of it need apply to this organism.
Class: Genetic Information Processing > Translation

Genes
  HBDW_r00030: 16S ribosomal RNA [K01977]
  HBDW_r00060: 16S ribosomal RNA [K01977]
  HBDW_r00090: 16S ribosomal RNA [K01977]
  HBDW_r00020: 23S ribosomal RNA [K01980]
  HBDW_r00050: 23S ribosomal RNA [K01980]
  HBDW_r00080: 23S ribosomal RNA [K01980]
  HBDW_r00010: 5S ribosomal RNA [K01985]
  HBDW_r00040: 5S ribosomal RNA [K01985]
  HBDW_r00070: 5S ribosomal RNA [K01985]
  rpsA (HBDW_37920): (GenBank) 30S ribosomal protein S1 [K02945]
  rpsB (HBDW_21120): (GenBank) 30S ribosomal protein S2 [K02967]
  rpsC (HBDW_01190): (GenBank) 30S ribosomal protein S3 [K02982]
  rpsD (HBDW_01370): (GenBank) 30S ribosomal protein S4 [K02986]
  rpsE (HBDW_01300): (GenBank) 30S ribosomal protein S5 [K02988]
  rpsF (HBDW_20100): (GenBank) 30S ribosomal protein S6 [K02990]
  rpsG (HBDW_01090): (GenBank) 30S ribosomal protein S7 [K02992]
  rpsH (HBDW_01270): (GenBank) 30S ribosomal protein S8 [K02994]
  rpsI (HBDW_39300): (GenBank) 30S ribosomal protein S9 [K02996]
  rpsJ (HBDW_01120): (GenBank) 30S ribosomal protein S10 [K02946]
  rpsK (HBDW_01360): (GenBank) 30S ribosomal protein S11 [K02948]
  rpsL (HBDW_01080): (GenBank) 30S ribosomal protein S12 [K02950]
  rpsM (HBDW_01350): (GenBank) 30S ribosomal protein S13 [K02952]
  rpsN (HBDW_01260): (GenBank) 30S ribosomal protein S14 [K02954]
  rpsO (HBDW_16220): (GenBank) 30S ribosomal protein S15 [K02956]
  rpsP (HBDW_14010): (GenBank) 30S ribosomal protein S16 [K02959]
  rpsQ (HBDW_01220): (GenBank) 30S ribosomal protein S17 [K02961]
  rpsR (HBDW_20120): (GenBank) 30S ribosomal protein S18 [K02963]
  rpsS (HBDW_01170): (GenBank) 30S ribosomal protein S19 [K02965]
  rpsT (HBDW_12870): (GenBank) 30S ribosomal protein S20 [K02968]
  rpsU (HBDW_07510): (GenBank) 30S ribosomal protein S21 [K02970]
  rplA (HBDW_01020): (GenBank) 50S ribosomal protein L1 [K02863]
  rplB (HBDW_01160): (GenBank) 50S ribosomal protein L2 [K02886]
  rplC (HBDW_01130): (GenBank) 50S ribosomal protein L3 [K02906]
  rplD (HBDW_01140): (GenBank) 50S ribosomal protein L4 [K02926]
  rplE (HBDW_01250): (GenBank) 50S ribosomal protein L5 [K02931]
  rplF (HBDW_01280): (GenBank) 50S ribosomal protein L6 [K02933]
  rplI (HBDW_20130): (GenBank) 50S ribosomal protein L9 [K02939]
  rplJ (HBDW_01030): (GenBank) 50S ribosomal protein L10 [K02864]
  rplK (HBDW_01010): (GenBank) 50S ribosomal protein L11 [K02867]
  rplL (HBDW_01040): (GenBank) 50S ribosomal protein L7/L12 [K02935]
  rplM (HBDW_39310): (GenBank) 50S ribosomal protein L13 [K02871]
  rplN (HBDW_01230): (GenBank) 50S ribosomal protein L14 [K02874]
  rplO (HBDW_01320): (GenBank) 50S ribosomal protein L15 [K02876]
  rplP (HBDW_01200): (GenBank) 50S ribosomal protein L16 [K02878]
  rplQ (HBDW_01390): (GenBank) 50S ribosomal protein L17 [K02879]
  rplR (HBDW_01290): (GenBank) 50S ribosomal protein L18 [K02881]
  rplS (HBDW_14040): (GenBank) 50S ribosomal protein L19 [K02884]
  rplT (HBDW_18450): (GenBank) 50S ribosomal protein L20 [K02887]
  rplU (HBDW_03420): (GenBank) 50S ribosomal protein L21 [K02888]
  rplV (HBDW_01180): (GenBank) 50S ribosomal protein L22 [K02890]
  rplW (HBDW_01150): (GenBank) 50S ribosomal protein L23 [K02892]
  rplX (HBDW_01240): (GenBank) 50S ribosomal protein L24 [K02895]
  HBDW_40240: 50S ribosomal protein L25/general stress protein Ctc [K02897]
  rpmA (HBDW_03430): (GenBank) 50S ribosomal protein L27 [K02899]
  rpmB (HBDW_10100): (GenBank) 50S ribosomal protein L28 [K02902]
  rpmC (HBDW_01210): (GenBank) 50S ribosomal protein L29 [K02904]
  rpmD (HBDW_01310): (GenBank) 50S ribosomal protein L30 [K02907]
  HBDW_07430: type
  rpmF (HBDW_17960): (GenBank) 50S ribosomal protein L32 [K02911]
  rpmG (HBDW_10090): (GenBank) 50S ribosomal protein L33 [K02913]
  rpmH (HBDW_44790): (GenBank) 50S ribosomal protein L34 [K02914]
  rpmI (HBDW_18440): (GenBank) 50S ribosomal protein L35 [K02916]
